One subsystem of reduced_model_S28 (LewisLabUCSD/iCHO3K), a genome-scale metabolic model of an organism or community that the file does not name: 50 reactions and 103 genes.

- h2o + 1-phosphatidyl-1d-myo-inositol 5-phosphate(3-) → phosphate + 1-phosphatidyl-1d-myo-inositol(1-) in the Golgi apparatus. Phosphatidylinositol-3, 4, 5-Trisphosphate 3-Phosphatase, encoded by LOC100753123 or Pten.
- udp-n-acetyl-d-glucosamine + 1-phosphatidyl-1d-myo-inositol(1-) → H+ + udp c9h11n2o12p2 + 6-(n-acetyl-alpha-d-glucosaminyl)-1-phosphatidyl-1d-myo-inositol(1-) in the endoplasmic reticulum. Phosphatidylinositol N-Acetylglucosaminyltransferase, encoded by Pigq or Pigh or Pigc or Pyurf or Piga or LOC100769454 or Pigy.
- h2o + 6-(n-acetyl-alpha-d-glucosaminyl)-1-phosphatidyl-1d-myo-inositol(1-) → acetate + 6-(alpha-d-glucosaminyl)-1-phosphatidyl-1d-myo-inositol in the endoplasmic reticulum. N-Acetylglucosaminylphosphatidylinositol Deacetylase, encoded by Pigl.
- palmitoyl-coa (n-c16:0coa) + 6-(alpha-d-glucosaminyl)-1-phosphatidyl-1d-myo-inositol → CoA + glucosaminyl-acylphosphatidylinositol in the endoplasmic reticulum. HMR_7187, encoded by Pigw.
- d-glucose 6-phosphate → 1d-myo-inositol 1-phosphate(2-) in the cytosol. Myo-Inositol-1-Phosphate Synthase (EC 5.5.1.4), encoded by Isyna1.
- h2o + 1d-myo-inositol 1-phosphate(2-) → phosphate + myo-inositol in the cytosol. myo-inositol 1-phosphatase (EC 3.1.3.25), encoded by Impa1 or Impa2 or Mtmr1 or Mtmr2.
- d-glucose 6-phosphate → 1d-myo-inositol 3-phosphate(2-) in the cytosol. 1D-Myo-Inositol-3-Phosphate Lyase (Isomerizing) (EC 5.5.1.4), encoded by Isyna1.
- h2o + 1d-myo-inositol 3-phosphate(2-) → phosphate + myo-inositol in the cytosol. myo-inositol 3-phosphatase (EC 3.1.3.25), encoded by Impa1 or Impa2.
- h2o + 1-phosphatidyl-1d-myo-inositol 3-phosphate(3-) → phosphate + 1-phosphatidyl-1d-myo-inositol(1-) in the nucleus. phosphatidylinositol-3-phosphate 3-phosphatase, nuclear, encoded by Pten.
- atp c10h12n5o13p3 + 1-phosphatidyl-1d-myo-inositol(1-) → H+ + adp c10h12n5o10p2 + 1-phosphatidyl-1d-myo-inositol 5-phosphate(3-) in the nucleus. phosphatidylinositol 5-kinase, nuclear, encoded by Pip5k1a or Pip5k1c or LOC100750926.
- h2o + 1-phosphatidyl-1d-myo-inositol 3,5-bisphosphate(5-) → phosphate + 1-phosphatidyl-1d-myo-inositol 3-phosphate(3-) in the cytosol. HMR 6545, encoded by Mtmr7 or Phpt1 or Mtmr1 or Mtmr2 or Tns2 or Nt5dc3 or Fig4 or Plppr5 or Nt5c or Sgpp1 or Ctdspl2 or Ptprq or Mtmr6 or Dusp11 or Ptpdc1 or Plpp7 or Sgpp2 or Mtmr14 or Inppl1 or Pmpca or Inpp5f or Nt5m or Plpp6 or Sacm1l or LOC100758361.
- atp c10h12n5o13p3 + 1-phosphatidyl-1d-myo-inositol 3-phosphate(3-) → H+ + adp c10h12n5o10p2 + 1-phosphatidyl-1d-myo-inositol 3,4-bisphosphate(5-) in the cytosol. phosphatidylinositol 3-phosphate 4-kinase, encoded by LOC100750926 or Pip5k1a or Pip5k1c or Pip4k2b or Pip4k2a.
- h2o + 1-phosphatidyl-1d-myo-inositol 3,4-bisphosphate(5-) → phosphate + 1-phosphatidyl-1d-myo-inositol 4-phosphate(3-) in the cytosol. Phosphatidylinositol-3, 4, 5-Trisphosphate 3-Phosphatase (EC 3.1.3.64, 3.1.3.67), encoded by Pten or LOC100753123.
- h2o + 1-phosphatidyl-1d-myo-inositol 4-phosphate(3-) → H+ + Diacylglycerol + 1d-myo-inositol 1,4-bisphosphate in the cytosol. phosphatidylinositol 4-phosphate phospholipase C, encoded by Plcz1 or Plcd3 or Plcxd2 or Plcd1 or Plce1 or Plcg2 or Plcb4 or Plcb1 or Plcb3 or Plcg1 or Plcl1 or Plcb2 or Plch2 or Plch1 or Plcd4.
- h2o + 1d-myo-inositol 1,4-bisphosphate → phosphate + 1d-myo-inositol 4-phosphate(2-) in the cytosol. inositol-1,4-bisphosphate 1-phosphatase (EC 3.1.3.57), encoded by LOC100755639 or Inpp1.
- h2o + 1d-myo-inositol 4-phosphate(2-) → phosphate + myo-inositol in the cytosol. myo-inositol 4-phosphatase (EC 3.1.3.25), encoded by Impa1 or Impa2.
- atp c10h12n5o13p3 + 1-phosphatidyl-1d-myo-inositol 3,4-bisphosphate(5-) → H+ + adp c10h12n5o10p2 + 1-phosphatidyl-1d-myo-inositol 3,4,5-trisphosphate(7-) in the cytosol. phosphatidylinositol 3,4-bisphosphate 5-kinase, encoded by LOC100750926 or Pip5k1a or Pip5k1c.
- h2o + 1-phosphatidyl-1d-myo-inositol 3,4,5-trisphosphate(7-) → phosphate + 1-phosphatidyl-1d-myo-inositol 3,5-bisphosphate(5-) in the cytosol. Phosphatidylinositol-3, 4, 5-Trisphosphate 3-Phosphatase, encoded by LOC100753123 or Pten.
- atp c10h12n5o13p3 + 1-phosphatidyl-1d-myo-inositol 3,5-bisphosphate(5-) → H+ + adp c10h12n5o10p2 + 1-phosphatidyl-1d-myo-inositol 3,4,5-trisphosphate(7-) in the cytosol. 1-Phosphatidylinositol-4-Phosphate 5-Kinase, encoded by LOC100750926 or Pip5k1a or Pip5kl1 or Pip5k1c.
- h2o + 1-phosphatidyl-1d-myo-inositol 3,4,5-trisphosphate(7-) → phosphate + phosphatidylinositol 4,5-bisphosphate in the cytosol. phosphatidylinositol-3,4,5-trisphosphate 3-phosphatase, encoded by Pten or LOC100753123.
- h2o + phosphatidylinositol 4,5-bisphosphate → phosphate + 1-phosphatidyl-1d-myo-inositol 5-phosphate(3-) in the cytosol. phosphatidylinositol-4,5-bisphosphate 4-phosphatase, encoded by Pip4p1 or Pip4p2.
- h2o + 1-phosphatidyl-1d-myo-inositol 5-phosphate(3-) → phosphate + 1-phosphatidyl-1d-myo-inositol(1-) in the cytosol. Phosphatidylinositol-3, 4, 5-Trisphosphate 3-Phosphatase, encoded by LOC100753123 or Pten.
- atp c10h12n5o13p3 + 1-phosphatidyl-1d-myo-inositol(1-) → H+ + adp c10h12n5o10p2 + 1-phosphatidyl-1d-myo-inositol 5-phosphate(3-) in the cytosol. phosphatidylinositol 5-kinase, encoded by Pip5k1a or Pip5k1c or LOC100750926.
- atp c10h12n5o13p3 + 1-phosphatidyl-1d-myo-inositol 5-phosphate(3-) → H+ + adp c10h12n5o10p2 + 1-phosphatidyl-1d-myo-inositol 3,5-bisphosphate(5-) in the cytosol. phosphatidylinositol-5-phosphate 3-kinase, encoded by (Pik3r1 and Pik3cb) or (Pik3r5 and Pik3cg) or (Pik3r1 and Pik3ca) or Pik3c2b or Pik3c2a or (Pik3cd and Pik3r2) or (Pik3r2 and Pik3cb) or Pik3c2g or (Pik3ca and LOC100774067) or Pik3cg or (Pik3cb and LOC100774067) or (Pik3cd and Pik3r1) or (Pik3r2 and Pik3ca) or Pik3c3 or (Pik3cd and LOC100774067).
- atp c10h12n5o13p3 + 1-phosphatidyl-1d-myo-inositol 5-phosphate(3-) → H+ + adp c10h12n5o10p2 + phosphatidylinositol 4,5-bisphosphate in the cytosol. phosphatidylinositol-5-phosphate 4-kinase, encoded by Pip4k2c or Pip4k2a or Pip4k2b.
- h2o + phosphatidylinositol 4,5-bisphosphate → phosphate + 1-phosphatidyl-1d-myo-inositol 4-phosphate(3-) in the cytosol. phosphatidylinositol-4,5-bisphosphate 5-phosphatase, encoded by Inpp5b or Synj1 or Inpp5e or Inpp5j or Inpp5k or Synj2 or Ocrl.
- h2o + phosphatidylinositol 4,5-bisphosphate → H+ + Diacylglycerol + 1d myo inositol 1 4 5 trisphosphate c6h9o15p3 in the cytosol. phosphatidylinositol 4,5-bisphosphate phospholipase C, encoded by Plcz1 or Plcd3 or Plcxd2 or Plch1 or Plce1 or Plcg2 or Plcb4 or Plcb1 or Plcb3 or Plcg1 or Plcl1 or Plcd4 or Plcb2 or Plch2 or Plcd1.
- atp c10h12n5o13p3 + 1d myo inositol 1 4 5 trisphosphate c6h9o15p3 → H+ + adp c10h12n5o10p2 + 1d myo inositol 1 3 4 5 tetrakisphosphate c6h8o18p4 in the cytosol. inositol-1,4,5-trisphosphate 3-kinase, encoded by Itpka or Itpkc or Itpkb.
- h2o + 1d myo inositol 1 3 4 5 tetrakisphosphate c6h8o18p4 → phosphate + 1d myo inositol 1 4 5 trisphosphate c6h9o15p3 in the cytosol. D-Myo-Inositol 1, 3, 4, 5-Tetrakisphosphate 3-Phosphohydrolase, encoded by Minpp1.
- h2o + 1d myo inositol 1 4 5 trisphosphate c6h9o15p3 → phosphate + 1d-myo-inositol 1,4-bisphosphate in the cytosol. inositol-1,4,5-trisphosphate 5-phosphatase, encoded by Inpp5d or Synj1 or Inppl1 or Inpp5j or Synj1 or Inpp5j or Inpp5b or Inpp5e or Inpp5a.
- h2o + 1d myo inositol 1 3 4 5 tetrakisphosphate c6h8o18p4 → phosphate + 1d-myo-inositol 1,3,4-trisphosphate in the cytosol. inositol-1,3,4,5-trisphosphate 5-phosphatase, encoded by Inpp5d or Synj1 or Inppl1 or Inpp5j or Synj1 or Inpp5j or Inpp5b or Inpp5e or Inpp5a.
- atp c10h12n5o13p3 + 1d-myo-inositol 1,3,4-trisphosphate → H+ + adp c10h12n5o10p2 + 1d myo inositol 1 3 4 5 tetrakisphosphate c6h8o18p4 in the cytosol. ATP:1D-Myo-Inositol-1, 3, 4-Trisphosphate 5-Phosphotransferase, encoded by Itpk1.
- h2o + 1d-myo-inositol 1,3,4-trisphosphate → phosphate + 1d-myo-inositol 3,4-bisphosphate in the cytosol. inositol-1,3,4-trisphosphate 1-phosphatase (EC 3.1.3.57), encoded by LOC100755639 or Inpp1.
- h2o + 1d-myo-inositol 3,4-bisphosphate → phosphate + 1d-myo-inositol 3-phosphate(2-) in the cytosol. inositol-3,4-bisphosphate 4-phosphatase (EC 3.1.3.66), encoded by Inpp4a or Inpp4b.
- h2o + 1-phosphatidyl-1d-myo-inositol(1-) → H+ + Diacylglycerol + 1d-myo-inositol 1-phosphate(2-) in the cytosol. phosphatidylinositol phospholipase C, encoded by Plcb1 or Plcg2 or Plch1 or Plcd3 or Plcz1 or Plcd4 or Plch2 or Plcg1 or Plce1 or Plcxd2 or Plcb4 or Plcb3 or Plcl1 or Plcb2 or Plcd1.
- h2o + 1-phosphatidyl-1d-myo-inositol 3,4,5-trisphosphate(7-) → phosphate + 1-phosphatidyl-1d-myo-inositol 3,4-bisphosphate(5-) in the cytosol. phosphatidylinositol-3,4,5-trisphosphate 5-phosphatase, encoded by Inpp5b or Inpp5j or Inpp5d or Inppl1 or Synj2 or Inpp5e or Synj1 or Inpp5j or Synj1 or Inpp5a.
- atp c10h12n5o13p3 + 1-phosphatidyl-1d-myo-inositol 3-phosphate(3-) → H+ + adp c10h12n5o10p2 + 1-phosphatidyl-1d-myo-inositol 3,5-bisphosphate(5-) in the cytosol. phosphatidylinositol 3-phosphate 5-kinase, encoded by LOC100750926 or Pip5k1c or Pip5k1a or Pikfyve.
- atp c10h12n5o13p3 + Phytic acid → H+ + adp c10h12n5o10p2 + 5 diphosphoinositol pentakisphosphate c6h6o27p7 in the cytosol. ATP:1D-Myo-Inositol-Hexakisphosphate 5-Phosphotransferase, encoded by Ip6k2 or Ppip5k2 or Ip6k3 or Ppip5k1 or Ip6k1.
- atp c10h12n5o13p3 + h2o + 5 diphosphoinositol pentakisphosphate c6h6o27p7 → diphosphate + adp c10h12n5o10p2 + Phytic acid in the cytosol. ATP:1D-Myo-Inositol-5-Diphosphate-Pentakisphosphate Phosphotransferase, encoded by Ppip5k2 or Ppip5k1.
- h2o + Phytic acid → H+ + phosphate + myo-inositol 1,3,4,5,6-pentakisphosphate(10-) in the cytosol. inositol-1,2,3,4,5,6-hexaphosphate 2-phosphatase, encoded by Minpp1.
- atp c10h12n5o13p3 + myo-inositol 1,3,4,5,6-pentakisphosphate(10-) → adp c10h12n5o10p2 + Phytic acid in the cytosol. inositol-1,3,4,5,6-pentakisphosphate 2-kinase, encoded by Ippk.
- h2o + Phytic acid → H+ + phosphate + myo-inositol 1,3,4,5,6-pentakisphosphate(10-) in the cytosol. diphosphoinositol-1,3,4,6-tetrakisphosphate diphosphohydrolase, encoded by Ip6k3 or Ip6k1 or LOC100758392 or Nudt4 or LOC103158569.
- h2o + 5 diphosphoinositol pentakisphosphate c6h6o27p7 → phosphate + Phytic acid in the cytosol. 5-diphosphoinositol-1,2,3,4,6-pentakisphosphate diphosphohydrolase (EC 3.6.1.52), encoded by LOC100758392 or Nudt4 or LOC103158569 or Ip6k3 or Ip6k1.
- atp c10h12n5o13p3 + Phytic acid → H+ + adp c10h12n5o10p2 + 5 diphosphoinositol pentakisphosphate c6h6o27p7 in the nucleus. inositol hexakisphosphate kinase, nuclear (EC 2.7.4.21), encoded by Ip6k2 or Ip6k3 or Ip6k1.
- h2o + 5 diphosphoinositol pentakisphosphate c6h6o27p7 → phosphate + Phytic acid in the nucleus. 5-diphosphoinositol-1,2,3,4,6-pentakisphosphate diphosphohydrolase, nuclear (EC 3.6.1.52), encoded by Ip6k2 or Ip6k1 or Ip6k3 or Nudt4 or LOC100758392 or LOC103158569.
- h2o + Phytic acid → H+ + phosphate + myo-inositol 1,3,4,5,6-pentakisphosphate(10-) in the nucleus. diphosphoinositol-1,3,4,6-tetrakisphosphate diphosphohydrolase, nucleus, encoded by Ip6k3 or Ip6k2 or Ip6k1 or LOC100758392 or LOC103158569.
- h2o + 1-phosphatidyl-1d-myo-inositol 3,4,5-trisphosphate(7-) → phosphate + phosphatidylinositol 4,5-bisphosphate in the nucleus. phosphatidylinositol-3,4,5-trisphosphate 3-phosphatase, nuclear, encoded by Pten.
- atp c10h12n5o13p3 + phosphatidylinositol 4,5-bisphosphate → H+ + adp c10h12n5o10p2 + 1-phosphatidyl-1d-myo-inositol 3,4,5-trisphosphate(7-) in the nucleus. phosphatidylinositol 4,5-bisphosphate 3-kinase, nuclear, no gene assigned.
- h2o + 1-phosphatidyl-1d-myo-inositol 3,4-bisphosphate(5-) → phosphate + 1-phosphatidyl-1d-myo-inositol 4-phosphate(3-) in the nucleus. phosphatidylinositol-3,4-bisphosphate 3-phosphatase, nuclear, encoded by Pten.
- atp c10h12n5o13p3 + 1-phosphatidyl-1d-myo-inositol 4-phosphate(3-) → H+ + adp c10h12n5o10p2 + 1-phosphatidyl-1d-myo-inositol 3,4-bisphosphate(5-) in the nucleus. phosphatidylinositol 4-phosphate 3-kinase, nuclear, no gene assigned.

Genes: Mtmr7, Phpt1, Mtmr1, Mtmr2, Tns2, Nt5dc3, Fig4, Plppr5, Nt5c, Sgpp1, Ctdspl2, Ptprq, Mtmr6, Dusp11, Ptpdc1, Plpp7, Sgpp2, Mtmr14, Inppl1, Pmpca, Inpp5f, Nt5m, Plpp6, Sacm1l, LOC100758361, LOC100753123, Pten, Minpp1, Itpk1, LOC100750926, Pip5k1a, Pip5kl1, Pip5k1c, Pigq, Pigh, Pigc, Pyurf, Piga, LOC100769454, Pigy, Pigl, Pigw, Ip6k2, Ppip5k2, Ip6k3, Ppip5k1, Ip6k1, Ippk, Inpp5d, Synj1, Inpp5j, Inpp5b, Inpp5e, Inpp5a, LOC100755639, Inpp1, Itpka, Itpkc, Itpkb, Impa1, Impa2, Isyna1, Inpp4a, Inpp4b, Synj2, Pip4k2b, Pip4k2a, Pikfyve, Pip4p1, Pip4p2, Inpp5k, Ocrl, Plcz1, Plcd3, Plcxd2, Plch1, Plce1, Plcg2, Plcb4, Plcb1, Plcb3, Plcg1, Plcl1, Plcd4, Plcb2, Plch2, Plcd1, Pik3r1, Pik3cb, Pik3r5, Pik3cg, Pik3ca, Pik3c2b, Pik3c2a, Pik3cd, Pik3r2, Pik3c2g, LOC100774067, Pik3c3, Pip4k2c, LOC100758392, Nudt4, LOC103158569

Subsystem: INOSITOL PHOSPHATE METABOLISM